Carbon metabolism - Nitrosopumilus piranensis
KEGG pathway nid01200
Organism: Nitrosopumilus piranensis (Prokaryotes > Archaea > Nitrososphaerota > Nitrosopumilus)
Derived from the reference map by orthology, which does not show that the pathway is active here.
Only part of this genome's gene assignments is listed here.
Class: Pathway map

Carbon metabolism is the most basic aspect of life. This map presents an overall view of central carbon metabolism, where the number of carbons is shown for each compound denoted by a circle, excluding a cofactor (CoA, CoM, THF, or THMPT) that is replaced by an asterisk. The map contains carbon utilization pathways of glycolysis (map00010), pentose phosphate pathway (map00030), and citrate cycle (map00020), and six known carbon fixation pathways (map00710 and map00720) as well as some pathways of methane metabolism (map00680). The six carbon fixation pathways are: (1) reductive pentose phosphate cycle (Calvin cycle) in plants and cyanobacteria that perform oxygenic photosynthesis, (2) reductive citrate cycle in photosynthetic green sulfur bacteria and some chemolithoautotrophs, (3) 3-hydroxypropionate bi-cycle in photosynthetic green nonsulfur bacteria, two variants of 4-hydroxybutyrate pathways in Crenarchaeota called (4) hydroxypropionate-hydroxybutyrate cycle and (5) dicarboxylate-hydroxybutyrate cycle, and (6) reductive acetyl-CoA pathway in methanogenic bacteria.

Citrate cycle, first carbon oxidation, oxaloacetate => 2-oxoglutarate (module M00010, complete in this genome):
1. Oxaloacetate + Acetyl-CoA <=> Citrate. Citrate + CoA <=> Acetyl-CoA + H2O + Oxaloacetate (R00351, EC 2.3.3.1, 2.3.3.5). Catalysed by citrate synthase: gltA (NPIRD3C_1009).
2. Citrate => Isocitrate. Citrate <=> cis-Aconitate + H2O (R01325, EC 4.2.1.3). Catalysed by aconitate hydratase: aco (NPIRD3C_2127). Then: Isocitrate <=> cis-Aconitate + H2O (R01900, EC 4.2.1.3). Catalysed by aconitate hydratase: aco. Alternatively: Citrate <=> Isocitrate (R01324, EC 4.2.1.3). Catalysed by aconitate hydratase: aco.
3. Isocitrate <=> 2-Oxoglutarate. Isocitrate + NAD+ <=> 2-Oxoglutarate + CO2 + NADH + H+ (R00709, EC 1.1.1.41). Catalysed by isocitrate dehydrogenase (NAD+): icd (NPIRD3C_2039).

Reductive pentose phosphate cycle (Calvin cycle) (module M00165, partly present):
1. CO2 + D-Ribulose 1,5-bisphosphate => 3-Phospho-D-glycerate. Reaction R00024.
2. 3-Phospho-D-glycerate <=> 3-Phospho-D-glyceroyl phosphate. ATP + 3-Phospho-D-glycerate <=> ADP + 3-Phospho-D-glyceroyl phosphate (R01512, EC 2.7.2.3). Catalysed by phosphoglycerate kinase: pgk (NPIRD3C_1780).
3. 3-Phospho-D-glyceroyl phosphate <=> D-Glyceraldehyde 3-phosphate. D-Glyceraldehyde 3-phosphate + Orthophosphate + NAD+ <=> 3-Phospho-D-glyceroyl phosphate + NADH + H+ (R01061, EC 1.2.1.59). Catalysed by glyceraldehyde-3-phosphate dehydrogenase (NAD(P)+) (phosphorylating): NPIRD3C_1371. Alternatively: D-Glyceraldehyde 3-phosphate + Orthophosphate + NADP+ <=> 3-Phospho-D-glyceroyl phosphate + NADPH + H+ (R01063, EC 1.2.1.59). Catalysed by glyceraldehyde-3-phosphate dehydrogenase (NAD(P)+) (phosphorylating): NPIRD3C_1371.
4. D-Glyceraldehyde 3-phosphate <=> Glycerone phosphate (R01015, EC 5.3.1.1). Catalysed by triosephosphate isomerase (TIM): tpiA (NPIRD3C_1214).
5. D-Glyceraldehyde 3-phosphate + Glycerone phosphate <=> D-Fructose 1,6-bisphosphate. D-Fructose 1,6-bisphosphate <=> Glycerone phosphate + D-Glyceraldehyde 3-phosphate (R01068, EC 4.1.2.13). Catalysed by fructose 1,6-bisphosphate aldolase/phosphatase: fbp (NPIRD3C_1121); fructose-bisphosphate aldolase / 2-amino-3,7-dideoxy-D-threo-hept-6-ulosonate synthase: aroA (NPIRD3C_1721).
6. D-Fructose 1,6-bisphosphate => D-Fructose 6-phosphate. D-Fructose 1,6-bisphosphate + H2O <=> D-Fructose 6-phosphate + Orthophosphate (R00762, EC 3.1.3.11). Catalysed by fructose 1,6-bisphosphate aldolase/phosphatase: fbp.
7. D-Fructose 6-phosphate + D-Glyceraldehyde 3-phosphate <=> D-Erythrose 4-phosphate + D-Xylulose 5-phosphate (R01067, EC 2.2.1.1). Catalysed by transketolase: NPIRD3C_0692, NPIRD3C_0693.
8. D-Erythrose 4-phosphate + Glycerone phosphate => Sedoheptulose 1,7-bisphosphate. Reaction R01829.
9. From the product of step 7: D-Erythrose 4-phosphate + D-Fructose 6-phosphate <=> Sedoheptulose 7-phosphate + D-Glyceraldehyde 3-phosphate. Sedoheptulose 7-phosphate + D-Glyceraldehyde 3-phosphate <=> D-Erythrose 4-phosphate + D-Fructose 6-phosphate (R08575, EC 2.2.1.2). Catalysed by transaldolase: tal (NPIRD3C_0694).
10. From the product of step 8: Sedoheptulose 1,7-bisphosphate => Sedoheptulose 7-phosphate. Reaction R01845.
11. Sedoheptulose 7-phosphate + D-Glyceraldehyde 3-phosphate <=> D-Ribose 5-phosphate + D-Xylulose 5-phosphate (R01641, EC 2.2.1.1). Catalysed by transketolase: NPIRD3C_0692, NPIRD3C_0693.
12. D-Ribose 5-phosphate <=> D-Ribulose 5-phosphate (R01056, EC 5.3.1.6). Catalysed by ribose 5-phosphate isomerase A: rpiA (NPIRD3C_0610).
13. From the product of step 11: D-Xylulose 5-phosphate <=> D-Ribulose 5-phosphate. Reaction R01529.
14. D-Ribulose 5-phosphate => D-Ribulose 1,5-bisphosphate. Reaction R01523.

Glycolysis (Embden-Meyerhof pathway), glucose => pyruvate (module M00001, partly present):
1. alpha-D-Glucose => alpha-D-Glucose 6-phosphate. Reaction R01786 or R02189 or R09085.
2. alpha-D-Glucose 6-phosphate <=> D-Fructose 6-phosphate (R13199, EC 5.3.1.9). Catalysed by glucose/mannose-6-phosphate isomerase: NPIRD3C_0076.
3. D-Fructose 6-phosphate => D-Fructose 1,6-bisphosphate. Reaction R00756 or R05805.
4. D-Fructose 1,6-bisphosphate <=> Glycerone phosphate + D-Glyceraldehyde 3-phosphate. Reaction R01068 (fbp, aroA), as in step 5 of module M00165.
5. Glycerone phosphate <=> D-Glyceraldehyde 3-phosphate. Reaction R01015 (tpiA), as in step 4 of module M00165.
6. D-Glyceraldehyde 3-phosphate <=> 3-Phospho-D-glyceroyl phosphate. Reaction R01061 (NPIRD3C_1371), as in step 3 of module M00165. Alternatively: Reaction R01063 (NPIRD3C_1371), as in step 3 of module M00165.
7. 3-Phospho-D-glyceroyl phosphate <=> 3-Phospho-D-glycerate. Reaction R01512 (pgk), as in step 2 of module M00165.
8. 3-Phospho-D-glycerate <=> 2-Phospho-D-glycerate. 2-Phospho-D-glycerate <=> 3-Phospho-D-glycerate (R01518, EC 5.4.2.11, 5.4.2.12). Catalysed by 2,3-bisphosphoglycerate-dependent phosphoglycerate mutase: NPIRD3C_0528; 2,3-bisphosphoglycerate-independent phosphoglycerate mutase: NPIRD3C_1739.
9. 2-Phospho-D-glycerate <=> Phosphoenolpyruvate. 2-Phospho-D-glycerate <=> Phosphoenolpyruvate + H2O (R00658, EC 4.2.1.11). Catalysed by enolase 1/2/3: eno (NPIRD3C_0719).
10. Phosphoenolpyruvate => Pyruvate. Reaction R00200.

Citrate cycle (TCA cycle, Krebs cycle) (module M00009, partly present):
1. Acetyl-CoA + Oxaloacetate <=> Citrate. Reaction R00351 (gltA), as in step 1 of module M00010.
2. Citrate => Isocitrate. Reaction R01325 (aco), as in step 2 of module M00010. Then: Reaction R01900 (aco), as in step 2 of module M00010. Alternatively: Reaction R01324 (aco), as in step 2 of module M00010.
3. Isocitrate <=> 2-Oxoglutarate. Reaction R00709 (icd), as in step 3 of module M00010.
4. 2-Oxoglutarate + Enzyme N6-(lipoyl)lysine => [Dihydrolipoyllysine-residue succinyltransferase] S-succinyldihydrolipoyllysine. Reaction R00621 then R03316 or R01700.
5. [Dihydrolipoyllysine-residue succinyltransferase] S-succinyldihydrolipoyllysine => Succinyl-CoA + Enzyme N6-(dihydrolipoyl)lysine. Reaction R02570.
6. Enzyme N6-(dihydrolipoyl)lysine => Enzyme N6-(lipoyl)lysine. Reaction R07618.
- Alternative to steps 4-5: 2-Oxoglutarate <=> Succinyl-CoA. 2 Reduced ferredoxin + Succinyl-CoA + CO2 + 2 H+ <=> 2 Oxidized ferredoxin + 2-Oxoglutarate + CoA (R01197, EC 1.2.7.11, 1.2.7.3). Catalysed by 2-oxoglutarate/2-oxoacid ferredoxin oxidoreductase subunit alpha: NPIRD3C_1949; 2-oxoglutarate/2-oxoacid ferredoxin oxidoreductase subunit beta: NPIRD3C_1948.
7. Succinyl-CoA <=> Succinate. ATP + Succinate + CoA <=> ADP + Orthophosphate + Succinyl-CoA (R00405, EC 6.2.1.5). Catalysed by succinyl-CoA synthetase alpha subunit: sucD (NPIRD3C_0964); succinyl-CoA synthetase beta subunit: sucC (NPIRD3C_0965).
8. Succinate <=> Fumarate. Quinone + Succinate <=> Hydroquinone + Fumarate (R02164, EC 1.3.5.1). Catalysed by succinate dehydrogenase flavoprotein subunit: sdhA (NPIRD3C_0648); succinate dehydrogenase iron-sulfur subunit: sdhB (NPIRD3C_0651); succinate dehydrogenase cytochrome b subunit: sdhC (NPIRD3C_0649); succinate dehydrogenase membrane anchor subunit: sdhD (NPIRD3C_0650).
9. Fumarate <=> (S)-Malate. Reaction R01082.
10. (S)-Malate <=> Oxaloacetate. (S)-Malate + NAD+ <=> Oxaloacetate + NADH + H+ (R00342, EC 1.1.1.37). Catalysed by malate dehydrogenase: mdh (NPIRD3C_0742), NPIRD3C_1593.

Serine biosynthesis, glycerate-3P => serine (module M00020, partly present):
1. 3-Phospho-D-glycerate => 3-Phosphonooxypyruvate. 3-Phospho-D-glycerate + NAD+ <=> 3-Phosphonooxypyruvate + NADH + H+ (R01513, EC 1.1.1.95). Catalysed by D-3-phosphoglycerate dehydrogenase / 2-oxoglutarate reductase: NPIRD3C_0855.
2. 3-Phosphonooxypyruvate => O-Phospho-L-serine. Reaction R04173.
3. O-Phospho-L-serine => L-Serine. O-Phospho-L-serine + H2O <=> L-Serine + Orthophosphate (R00582, EC 3.1.3.3). Catalysed by phosphoserine phosphatase: NPIRD3C_1607.

Propanoyl-CoA metabolism, propanoyl-CoA => succinyl-CoA (module M00741, partly present):
1. Propanoyl-CoA => (S)-Methylmalonyl-CoA. Reaction R01859.
2. (S)-Methylmalonyl-CoA => (R)-Methylmalonyl-CoA. (R)-Methylmalonyl-CoA <=> (S)-Methylmalonyl-CoA (R02765, EC 5.1.99.1). Catalysed by methylmalonyl-CoA/ethylmalonyl-CoA epimerase: NPIRD3C_1211.
3. (R)-Methylmalonyl-CoA <=> Succinyl-CoA (R00833, EC 5.4.99.2). Catalysed by methylmalonyl-CoA mutase, N-terminal domain: mut (NPIRD3C_1210); methylmalonyl-CoA mutase, C-terminal domain: NPIRD3C_1206.

Further reactions:
- 3-Hydroxypropionyl-CoA => Propenoyl-CoA. 3-Hydroxypropionyl-CoA <=> Propenoyl-CoA + H2O (R03045, EC 4.2.1.116). Catalysed by 3-hydroxypropionyl-coenzyme A dehydratase: crt (NPIRD3C_0817).
- 4-Hydroxybutyryl-CoA <=> Crotonoyl-CoA. 4-Hydroxybutyryl-CoA <=> Crotonoyl-CoA + H2O (R10782, EC 4.2.1.120). Catalysed by 4-hydroxybutyryl-CoA dehydratase / vinylacetyl-CoA-Delta-isomerase: abfD (NPIRD3C_0596).
- Crotonoyl-CoA <=> (S)-3-Hydroxybutanoyl-CoA. (S)-3-Hydroxybutanoyl-CoA <=> Crotonoyl-CoA + H2O (R03026, EC 4.2.1.17). Catalysed by enoyl-CoA hydratase / 3-hydroxyacyl-CoA dehydrogenase: NPIRD3C_1132.
- (S)-3-Hydroxybutanoyl-CoA <=> Acetoacetyl-CoA. (S)-3-Hydroxybutanoyl-CoA + NAD+ <=> Acetoacetyl-CoA + NADH + H+ (R01975, EC 1.1.1.35). Catalysed by enoyl-CoA hydratase / 3-hydroxyacyl-CoA dehydrogenase: NPIRD3C_1132.
- Acetoacetyl-CoA <=> Acetyl-CoA. 2 Acetyl-CoA <=> CoA + Acetoacetyl-CoA (R00238, EC 2.3.1.9). Catalysed by acetyl-CoA C-acetyltransferase: NPIRD3C_0421, NPIRD3C_1361.
- Acetyl-CoA <=> Pyruvate. 2 Reduced ferredoxin + Acetyl-CoA + CO2 + 2 H+ <=> 2 Oxidized ferredoxin + Pyruvate + CoA (R01196, EC 1.2.7.11). Catalysed by 2-oxoglutarate/2-oxoacid ferredoxin oxidoreductase subunit alpha: NPIRD3C_1949; 2-oxoglutarate/2-oxoacid ferredoxin oxidoreductase subunit beta: NPIRD3C_1948.
- (R)-3-Hydroxybutanoyl-CoA <=> Crotonoyl-CoA. (R)-3-Hydroxybutanoyl-CoA <=> Crotonoyl-CoA + H2O (R03027, EC 4.2.1.55). Catalysed by 3-hydroxybutyryl-CoA dehydratase: maoC (NPIRD3C_0071).
- (2S)-Ethylmalonyl-CoA <=> (2R)-Ethylmalonyl-CoA (R09979, EC 5.1.99.1). Catalysed by methylmalonyl-CoA/ethylmalonyl-CoA epimerase: NPIRD3C_1211.
- Pyruvate => Phosphoenolpyruvate. ATP + Pyruvate + Orthophosphate <=> AMP + Phosphoenolpyruvate + Diphosphate (R00206, EC 2.7.9.1). Catalysed by pyruvate, orthophosphate dikinase: NPIRD3C_1213.
- Glycine => L-Serine. 5,10-Methylenetetrahydrofolate + Glycine + H2O <=> Tetrahydrofolate + L-Serine (R00945, EC 2.1.2.1). Catalysed by glycine hydroxymethyltransferase: glyA (NPIRD3C_0249).
- D-Glycerate => 2-Phospho-D-glycerate. D-Glycerate + ATP <=> 2-Phospho-D-glycerate + ADP (R08572, EC 2.7.1.165). Catalysed by glycerate 2-kinase: NPIRD3C_0996.
- 5-Methyl-5,6,7,8-tetrahydromethanopterin + Coenzyme M => 2-(Methylthio)ethanesulfonate. 5-Methyl-5,6,7,8-tetrahydromethanopterin + Coenzyme M + 2 Sodium cation(side 1) <=> 5,6,7,8-Tetrahydromethanopterin + 2-(Methylthio)ethanesulfonate + 2 Sodium cation(side 2) (R04347, EC 7.2.1.4). Catalysed by tetrahydromethanopterin S-methyltransferase subunit A: NPIRD3C_0197.
- Acetate => Acetyl-CoA. ATP + Acetate + CoA <=> AMP + Diphosphate + Acetyl-CoA (R00235, EC 6.2.1.1). Catalysed by acetyl-CoA synthetase: NPIRD3C_1332, acsA (NPIRD3C_1545).
- 10-Formyltetrahydrofolate => 5,10-Methenyltetrahydrofolate. 5,10-Methenyltetrahydrofolate + H2O <=> 10-Formyltetrahydrofolate + H+ (R01655, EC 3.5.4.9). Catalysed by methylenetetrahydrofolate dehydrogenase (NADP+) / methenyltetrahydrofolate cyclohydrolase: folD (NPIRD3C_0971).
- 5,10-Methenyltetrahydrofolate => 5,10-Methylenetetrahydrofolate. 5,10-Methylenetetrahydrofolate + NADP+ <=> 5,10-Methenyltetrahydrofolate + NADPH (R01220, EC 1.5.1.5). Catalysed by methylenetetrahydrofolate dehydrogenase (NADP+) / methenyltetrahydrofolate cyclohydrolase: folD.
- Oxaloacetate => Phosphoenolpyruvate. ATP + Oxaloacetate <=> ADP + Phosphoenolpyruvate + CO2 (R00341, EC 4.1.1.49). Catalysed by phosphoenolpyruvate carboxykinase (ATP): pck (NPIRD3C_1975).
- O-Acetyl-L-serine + Hydrogen sulfide => L-Cysteine. O-Acetyl-L-serine + Hydrogen sulfide <=> L-Cysteine + Acetate (R00897, EC 2.5.1.47). Catalysed by cysteine synthase: NPIRD3C_2164.
- Methane => Methanol. Methane + Hydroquinone + Oxygen <=> Methanol + Quinone + H2O (R09518, EC 1.14.18.3). Catalysed by methane/ammonia monooxygenase subunit B: amoB (NPIRD3C_2150); methane/ammonia monooxygenase subunit C: amoC (NPIRD3C_2149).
- D-Ribose 5-phosphate <=> 5-Phospho-alpha-D-ribose 1-diphosphate. ATP + D-Ribose 5-phosphate <=> AMP + 5-Phospho-alpha-D-ribose 1-diphosphate (R01049, EC 2.7.6.1). Catalysed by ribose-phosphate pyrophosphokinase: NPIRD3C_0230.
- (Z)-But-2-ene-1,2,3-tricarboxylate <=> (2S,3R)-3-Hydroxybutane-1,2,3-tricarboxylate. (2S,3R)-3-Hydroxybutane-1,2,3-tricarboxylate <=> (Z)-But-2-ene-1,2,3-tricarboxylate + H2O (R04425, EC 4.2.1.99). Catalysed by aconitate hydratase A / 2-methylisocitrate dehydratase: aco.
- alpha-D-Glucose 6-phosphate <=> beta-D-Fructose 6-phosphate (R02740, EC 5.3.1.9). Catalysed by glucose/mannose-6-phosphate isomerase: NPIRD3C_0076.
- L-Serine => Ammonia + Pyruvate. L-Serine <=> Pyruvate + Ammonia (R00220, EC 4.3.1.19). Catalysed by threonine dehydratase: NPIRD3C_1352.
- Links Coenzyme M + 5-Methyl-H4SPT and 2-(Methylthio)ethanesulfonate + Tetrahydrosarcinapterin. 5-Methyl-H4SPT + Coenzyme M + 2 Sodium cation(side 1) <=> Tetrahydrosarcinapterin + 2-(Methylthio)ethanesulfonate + 2 Sodium cation(side 2) (R12291, EC 7.2.1.4). Catalysed by tetrahydromethanopterin S-methyltransferase subunit A: NPIRD3C_0197.

Modules complete in this genome:
- Citrate cycle, first carbon oxidation, oxaloacetate => 2-oxoglutarate (M00010)
- PRPP biosynthesis, ribose-5P => PRPP (M00005)
